KBase model GCF_000007525.1: Terpenoid backbone biosynthesis
Organism: Bifidobacterium longum NCC2705
13 reactions and 6 genes.
The model file names no subsystems; reactions are grouped by the subsystem or pathway that their identifiers have in BiGG, VMH, KEGG or MetaCyc, so a group may be only a fragment of its pathway.

1. dimethyallyl diphosphate:NADP+ oxidoreductase (rxn04996_c0), EC 1.17.1.2
   NADPH + H+ + 1-Hydroxy-2-methyl-2-butenyl 4-diphosphate → H2O + NADP + DMAPP  (cytosol)
   Genes: BL1361

2. Dimethylallyl-diphosphate:isopentenyl-diphosphate (rxn01213_c0), EC 2.5.1.1
   Isopentenyldiphosphate + DMAPP → PPi + H+ + Geranyldiphosphate  (cytosol)
   Genes: BL1426

3. Geranyl-diphosphate:isopentenyl-diphosphate geranyltrans-transferase (rxn01466_c0), EC 2.5.1.10
   Isopentenyldiphosphate + Geranyldiphosphate → PPi + H+ + Farnesyldiphosphate  (cytosol)
   Genes: BL1426

4. trans,trans-Farnesyl-diphosphate:isopentenyl-diphosphate farnesyltranstransferase (rxn01486_c0), EC 2.5.1.29
   Isopentenyldiphosphate + Farnesyldiphosphate → PPi + H+ + Geranylgeranyl diphosphate  (cytosol)
   Genes: BL1426

5. (2E,6E)-farnesyl-diphosphate:isopentenyl-diphosphate farnesyltranstransferase (adding 3 isopentenyl units) (rxn13477_c0), EC 2.5.1.83
   3 Isopentenyldiphosphate + Farnesyldiphosphate → 3 PPi + 3 H+ + all-trans-Hexaprenyl diphosphate  (cytosol)

6. Undecaprenyl diphosphate synthase (rxn09345_c0), EC 2.5.1.31
   8 Isopentenyldiphosphate + Farnesyldiphosphate → 8 PPi + 8 H+ + Bactoprenyl diphosphate  (cytosol)

7. 1-Deoxy-D-xylulose-5-phosphate isomeroreductase (rxn03958_c0), EC 1.1.1.267
   NADP + 2-C-methyl-D-erythritol4-phosphate ⇌ NADPH + H+ + 1-deoxy-D-xylulose5-phosphate  (cytosol)
   Genes: BL0097

8. 1-hydroxy-2-methyl-2-(E)-butenyl 4-diphosphate reductase (dmpp) (rxn08352_c0), EC 1.17.1.2
   NADH + H+ + 1-Hydroxy-2-methyl-2-butenyl 4-diphosphate → H2O + NAD + DMAPP  (cytosol)
   Genes: BL1361

9. isopentenyl-diphosphate:NAD+ oxidoreductase (rxn08756_c0), EC 1.17.1.2
   NADH + H+ + 1-Hydroxy-2-methyl-2-butenyl 4-diphosphate → H2O + NAD + Isopentenyldiphosphate  (cytosol)
   Genes: BL1361

10. CTP: 2-C-Methyl-D-erythritol 4-phosphate cytidylyltransferase (rxn03907_c0), EC 2.7.7.60
   CTP + 2-C-methyl-D-erythritol4-phosphate ⇌ PPi + 4--cytidine5-diphospho-2-C-methyl-D-erythritol  (cytosol)
   Genes: BL0324

11. ATP:4-(Cytidine 5'-diphospho)-2-C-methyl-D-erythritol 2-phosphotransferase (rxn03908_c0), EC 2.7.1.148
   ATP + 4--cytidine5-diphospho-2-C-methyl-D-erythritol ⇌ ADP + H+ + 2-phospho-4--cytidine5-diphospho-2-C-methyl-D-erythritol  (cytosol)
   Genes: BL0656

12. 2-Phospho-4-(cytidine 5'-diphospho)-2-C-methyl-D-erythritol CMP-lyase (cyclizing) (rxn03910_c0), EC 4.6.1.12
   2-phospho-4--cytidine5-diphospho-2-C-methyl-D-erythritol ⇌ CMP + 2-C-methyl-D-erythritol2-4-cyclodiphosphate  (cytosol)
   Genes: BL0997

13. isopentenyl-diphosphate:NAD(P)+ oxidoreductase (rxn04113_c0), EC 1.17.1.2
   NADPH + H+ + 1-Hydroxy-2-methyl-2-butenyl 4-diphosphate → H2O + NADP + Isopentenyldiphosphate  (cytosol)
   Genes: BL1361

Genes: BL1361, BL1426, BL0097, BL0997, BL0656, BL0324